Phenylalanine metabolism in Cyanothece sp. (strain PCC 7425 / ATCC 29141)
Subsystem of Path2Models BMID000000140888, a genome-scale metabolic model of Cyanothece sp. (strain PCC 7425 / ATCC 29141). It holds 9 reactions and 19 genes.
The model assigns no subsystems; reactions are grouped by the KEGG pathway of their KEGG reaction, so a group may be only a fragment of its pathway. Arrows are two-way because the pipeline did not curate directions.

1. Phenylpyruvate:oxygen oxidoreductase (hydroxylating,decarboxylating), EC 1.13.11.27
   CO(2) + (2-hydroxyphenyl)acetate <-> keto-phenylpyruvate + dioxygen  (intracellular)
   Genes: Cyan7425_5219 or MetaCyc_GJDE_5066_MONOMER

2. Phenethylamine:oxygen oxidoreductase (deaminating), EC 1.4.3.21, 1.4.3.22, 1.4.3.4, 1.4.3.6
   H2O + dioxygen + phenylethylamine <-> NH4(+) + hydrogen peroxide + phenylacetaldehyde  (intracellular)
   Genes: Cyan7425_1871 or Cyan7425_3896 or MetaCyc_GJDE_1690_MONOMER

3. L-phenylalanine:NAD+ oxidoreductase (deaminating), EC 1.4.1.20, 1.4.1.9
   H2O + NAD(+) + L-phenylalanine <-> H(+) + NADH(2-) + NH4(+) + keto-phenylpyruvate  (intracellular)
   Genes: Cyan7425_2316 or Cyan7425_4061

4. acetaldehyde:NAD+ oxidoreductase (CoA-acetylating), EC 1.2.1.10
   H(+) + NADH(2-) + acetyl-CoA(4-) <-> CoA + acetaldehyde + NAD(+)  (intracellular)
   Genes: Cyan7425_4050 or MetaCyc_GJDE_1786_MONOMER or MetaCyc_GJDE_2540_MONOMER or MetaCyc_GJDE_2570_MONOMER

5. Phenylethylalcohol:NAD+ oxidoreductase, EC 1.1.1.1, 1.1.1.90
   H(+) + NADH(2-) + phenylacetaldehyde <-> 2-phenylethanol + NAD(+)  (intracellular)
   Genes: MetaCyc_GJDE_1680_MONOMER or MetaCyc_GJDE_1820_MONOMER or MetaCyc_GJDE_3014_MONOMER or MetaCyc_GJDE_3892_MONOMER

6. L-Phenylalanine:oxygen oxidoreductase (deaminating), EC 1.4.3.2
   H2O + dioxygen + L-phenylalanine <-> NH4(+) + keto-phenylpyruvate + hydrogen peroxide  (intracellular)
   Genes: Cyan7425_2316 or Cyan7425_4061

7. L-Phenylalanine:2-oxoglutarate aminotransferase, EC 2.6.1.1, 2.6.1.24, 2.6.1.42, 2.6.1.5, 2.6.1.57, 2.6.1.58, 2.6.1.60, 2.6.1.7, 2.6.1.9
   2-oxoglutarate + L-phenylalanine <-> keto-phenylpyruvate + L-glutamate  (intracellular)
   Genes: Cyan7425_2316 or Cyan7425_4061 or MetaCyc_GJDE_1397_MONOMER or MetaCyc_GJDE_3436_MONOMER or MetaCyc_GJDE_3903_MONOMER

8. L-phenylalanine:pyruvate aminotransferase, EC 2.6.1.58
   pyruvate + L-phenylalanine <-> keto-phenylpyruvate + L-alanine zwitterion  (intracellular)
   Genes: Cyan7425_2316 or Cyan7425_4061

9. Succinyl-CoA:acetyl-CoA C-acyltransferase, EC 2.3.1.-, 2.3.1.16, 2.3.1.174
   CoA + 3-oxoadipyl-CoA(5-) <-> acetyl-CoA(4-) + succinyl-CoA(5-)  (intracellular)
   Genes: Cyan7425_3064

Genes: Cyan7425_1871, Cyan7425_3896, MetaCyc_GJDE_1690_MONOMER, Cyan7425_5219, MetaCyc_GJDE_5066_MONOMER, Cyan7425_2316, Cyan7425_4061, MetaCyc_GJDE_1397_MONOMER, MetaCyc_GJDE_3436_MONOMER, MetaCyc_GJDE_3903_MONOMER, Cyan7425_3064, Cyan7425_4050, MetaCyc_GJDE_1786_MONOMER, MetaCyc_GJDE_2540_MONOMER, MetaCyc_GJDE_2570_MONOMER, MetaCyc_GJDE_1680_MONOMER, MetaCyc_GJDE_1820_MONOMER, MetaCyc_GJDE_3014_MONOMER, MetaCyc_GJDE_3892_MONOMER